L-arginine degradation X (arginine monooxygenase pathway) in an organism or community that the file does not name
Subsystem of C_symbiosum (DriesClose/Validation-PaRMMoSaHN), a genome-scale metabolic model of an organism or community that the file does not name. It holds 9 reactions and 2 genes.

1. Acetamide amidohydrolase, EC 3.5.1.4
   H2O + Acetamide => NH3 + Acetate  (cytosol)
   Genes: NOEMGP_02930
   KEGG R00321; MetaNetX MNXR95815

2. L-Arginine:oxygen 2-oxidoreductase (decarboxylating), EC 1.13.12.1
   O2 + L-Arginine => H2O + CO2 + 4-Guanidinobutanamide  (cytosol)
   Genes: NOEMGP_05775
   KEGG R00559; MetaNetX MNXR106583

3. 4-Guanidinobutanamide amidohydrolase, EC 3.5.1.4
   H2O + 4-Guanidinobutanamide => NH3 + 4-Guanidinobutanoate  (cytosol)
   Genes: NOEMGP_02930
   KEGG R03180; MetaNetX MNXR95812

4. 4-Guanidinobutanoate amidinohydrolase, EC 3.5.3.7
   H2O + 4-Guanidinobutanoate => Urea + GABA  (cytosol)
   KEGG R01990; MetaNetX MNXR100467

5. 2-phenylacetamide amidohydrolase, EC 3.5.1.4
   H2O + H+ + 2-Phenylacetamide => NH3 + PACT  (cytosol)
   Genes: NOEMGP_02930
   KEGG R02540; MetaNetX MNXR95813

6. Indole-3-acetamide amidohydrolase, EC 3.5.1.4
   H2O + Indole-3-acetamide => NH3 + Indoleacetate  (cytosol)
   Genes: NOEMGP_02930
   KEGG R03096; MetaNetX MNXR95814

7. AMID5, EC 3.5.1.4
   H2O + Acrylamide => NH3 + Acrylate  (cytosol)
   Genes: NOEMGP_02930
   KEGG R05551; MetaNetX MNXR95816

8. Acylamide aminohydrolase, EC 3.5.1.4
   H2O + Benzamide => NH3 + Benzoate  (cytosol)
   Genes: NOEMGP_02930
   KEGG R05590; MetaNetX MNXR109702

9. Monocarboxylic acid amide amidohydrolase, EC 3.5.1.4
   H2O + Monocarboxylic acid amide => NH3 + Carboxylic acid  (cytosol)
   Genes: NOEMGP_02930
   KEGG R03909; MetaNetX MNXR108518